A KEGG organism pathway
Organism: Gottschalkia acidurici (Prokaryotes > Bacteria > other Bacillota > Gottschalkia)
Derived from the reference map by orthology, which does not show that the pathway is active here.

[Reactions]
2-Carboxy-2,5-dihydro-5-oxofuran-2-acetate => 2-Oxo-2,3-dihydrofuran-5-acetate. 2-Carboxy-2,5-dihydro-5-oxofuran-2-acetate <=> 2-Oxo-2,3-dihydrofuran-5-acetate + CO2 (R03470, EC 4.1.1.44). Catalysed by 4-carboxymuconolactone decarboxylase: Curi_c07730.
Phenol => 4-Hydroxybenzoate. 4-Hydroxybenzoate <=> Phenol + CO2 (R01238, EC 4.1.1.61). Catalysed by flavin prenyltransferase: ubiX (Curi_c29110).
1-Hydroxymethylnaphthalene => 1-Naphthaldehyde. 1-Hydroxymethylnaphthalene + NAD+ <=> 1-Naphthaldehyde + NADH + H+ (R06917, EC 1.1.1.1). Catalysed by S-(hydroxymethyl)glutathione dehydrogenase / alcohol dehydrogenase: adhB (Curi_c26880).
(2-Naphthyl)methanol => 2-Naphthaldehyde. (2-Naphthyl)methanol + NAD+ <=> 2-Naphthaldehyde + NADH + H+ (R06927, EC 1.1.1.1). Catalysed by S-(hydroxymethyl)glutathione dehydrogenase / alcohol dehydrogenase: adhB.

This pathway is Degradation of aromatic compounds - Gottschalkia acidurici.
KEGG pathway cad01220
Class: Pathway map
